AGORA2 Haemophilus influenzae PittEE: CoA synthesis
Organism: Haemophilus influenzae PittEE
10 reactions and 6 genes.
Reactions are grouped by the subsystem they have in other AGORA2 strains.

1. acyl-carrier protein synthase, EC 2.7.8.7
   apoprotein + CoA -> acyl carrier protein + H+ + adenosine 3,5-bismonophosphate(4-)  (cytoplasm)

2. 3-methyl-2-oxobutanoate hydroxymethyltransferase, EC 2.1.2.11
   3-methyl-2-oxobutanoate + H2O + 5,10-Methylenetetrahydrofolate -> 2-Dehydropantoate + 5,6,7,8-Tetrahydrofolate  (cytoplasm)

3. 2 dehydropantoate 2 reductase, EC 1.1.1.169
   2-Dehydropantoate + H+ + NADPH <-> NADP+ + (R)-Pantoate  (cytoplasm)
   Genes: Haemophilus_influenzae_PittEE__.RAST.CDS.1755

4. pantothenate synthase, EC 6.3.2.1
   beta-alanine + ATP + (R)-Pantoate -> AMP + H+ + (R)-Pantothenate + Diphosphate  (cytoplasm)

5. Pantothenate Kinase, EC 2.7.1.33
   ATP + (R)-Pantothenate -> D-4-Phosphopantothenate + ADP + H+  (cytoplasm)
   Genes: Haemophilus_influenzae_PittEE__.RAST.CDS.1828 or Haemophilus_influenzae_PittEE__.RAST.CDS.1827

6. Phosphopantothenate-Cysteine Ligase, EC 6.3.2.-, 6.3.2.5
   D-4-Phosphopantothenate + ATP + L-cysteine -> N-((R)-4-Phosphopantothenoyl)-L-cysteine + AMP + H+ + Diphosphate  (cytoplasm)
   Genes: Haemophilus_influenzae_PittEE__.RAST.CDS.1451

7. Phosphopantothenoylcysteine Decarboxylase, EC 4.1.1.36
   N-((R)-4-Phosphopantothenoyl)-L-cysteine + H+ -> CO2 + Pantetheine 4-phosphate  (cytoplasm)
   Genes: Haemophilus_influenzae_PittEE__.RAST.CDS.1451 and Haemophilus_influenzae_PittEE__.RAST.CDS.1451

8. Phosphopantetheine Adenylyltransferase (Ec 2.7.7.3)
   ATP + H+ + Pantetheine 4-phosphate -> Dephospho-CoA + Diphosphate  (cytoplasm)
   Genes: Haemophilus_influenzae_PittEE__.RAST.CDS.1804

9. Dephospho Coenzyme A Kinase, EC 2.7.1.24
   ATP + Dephospho-CoA -> ADP + CoA + H+  (cytoplasm)
   Genes: Haemophilus_influenzae_PittEE__.RAST.CDS.1527

10. (R)-4-Phosphopantothenate:L-Cysteine Ligase Ec:6.3.2.5
   D-4-Phosphopantothenate + CTP + L-cysteine -> N-((R)-4-Phosphopantothenoyl)-L-cysteine + CMP + H+ + Diphosphate  (cytoplasm)
   Genes: Haemophilus_influenzae_PittEE__.RAST.CDS.1451

Genes: Haemophilus_influenzae_PittEE__.RAST.CDS.1527, Haemophilus_influenzae_PittEE__.RAST.CDS.1755, Haemophilus_influenzae_PittEE__.RAST.CDS.1828, Haemophilus_influenzae_PittEE__.RAST.CDS.1827, Haemophilus_influenzae_PittEE__.RAST.CDS.1451, Haemophilus_influenzae_PittEE__.RAST.CDS.1804